De Novo Triacylglycerol Biosynthesis TG(20:0/18:3(6Z,9Z,12Z)/16:1(9Z)) (SMP0019230, PW020105)

Organism: Homo sapiens
Category: Metabolic

Description
A triglyceride (TG, triacylglycerol, TAG, or triacylglyceride) is an ester derived from glycerol and three fatty acids. Triglycerides are the main constituents of body fat in humans and other animals, as well as vegetable fat. They are also present in the blood to enable the bidirectional transference of adipose fat and blood glucose from the liver, and are a major component of human skin oils. (Wikipedia) De novo biosynthesis of triglycerides is also known as the phosphatidic acid pathway, and it is mainly associated with the liver and adipose tissue. All membrane-localized enzymes are coloured dark green in the image. First, dihydroxyacetone phosphate (or glycerone phosphate) from glycolysis is used by the cytosolic enzyme glycerol-3-phosphate dehydrogenase [NAD(+)] to synthesize sn-glycerol 3-phosphate. Second, the mitochondrial outer membrane enzyme glycerol-3-phosphate acyltransferase esterifies an acyl-group to the sn-1 position of sn-glycerol 3-phosphate to form 1-acyl-sn-glycerol 3-phosphate (lysophosphatidic acid or LPA). The next three steps are localized to the endoplasmic reticulum membrane. The enzyme 1-acyl-sn-glycerol-3-phosphate acyltransferase converts LPA into phosphatidic acid (1,2-diacyl-sn-glycerol 3-phosphate) by esterifying an acyl-group to the sn-2 position of the glycerol backbone. Next, magnesium-dependent phosphatidate phosphatase catalyzes the conversion of phosphatidic acid into diacylglycerol. Last, the enzyme diacylglycerol O-acyltransferase synthesizes triacylglycerol from diacylglycerol and a fatty acyl-CoA.

Proteins
Glycerol-3-phosphate acyltransferase 1, mitochondrial (GPAM, Q9HCL2); Glycerol-3-phosphate dehydrogenase [NAD(+)], cytoplasmic (GPD1, P21695); 1-acyl-sn-glycerol-3-phosphate acyltransferase alpha (AGPAT1, Q99943); Diacylglycerol O-acyltransferase 1 (DGAT1, O75907); Phosphatidate phosphatase LPIN1 (LPIN1, Q14693)

Metabolites
Coenzyme A; DG(20:0/18:3(6Z,9Z,12Z)/0:0); Dihydroxyacetone phosphate; Eicosanoyl-CoA; Glycerol 3-phosphate; Hydrogen Ion; LPA(20:0/0:0); NAD; NADH; PA(20:0/18:3(6Z,9Z,12Z)); Palmitoleyl-CoA; Phosphate; TG(20:0/18:3(6Z,9Z,12Z)/16:1(9Z)); Water; gamma-Linolenoyl-CoA

Steps
1. NADH + Dihydroxyacetone phosphate + Hydrogen Ion => NAD + Glycerol 3-phosphate; catalyst: Glycerol-3-phosphate dehydrogenase [NAD(+)], cytoplasmic (GPD1)
2. Eicosanoyl-CoA + Glycerol 3-phosphate => Coenzyme A + LPA(20:0/0:0); catalyst: Glycerol-3-phosphate acyltransferase 1, mitochondrial (GPAM)
3. LPA(20:0/0:0) + gamma-Linolenoyl-CoA => Coenzyme A + PA(20:0/18:3(6Z,9Z,12Z)); catalyst: 1-acyl-sn-glycerol-3-phosphate acyltransferase alpha (AGPAT1)
4. Water + PA(20:0/18:3(6Z,9Z,12Z)) => Phosphate + DG(20:0/18:3(6Z,9Z,12Z)/0:0); catalyst: Phosphatidate phosphatase LPIN1 (LPIN1)
5. Palmitoleyl-CoA + DG(20:0/18:3(6Z,9Z,12Z)/0:0) => Coenzyme A + TG(20:0/18:3(6Z,9Z,12Z)/16:1(9Z)); catalyst: Diacylglycerol O-acyltransferase 1 (DGAT1)

Linked pathways
Glycolysis via Dihydroxyacetone phosphate

References
PMID 18238778, PMID 21873652, PMID 16214399, PMID 8944226, PMID 24549054, PMID 7772607, PMID 14702039, PMID 17974005